Coenzyme B12 biosynthesis in Shewanella frigidimarina NCIMB 400
Subsystem of Shewanella_frigidimarina_NCIMB_400_SEED_model (yw595/SEED), a genome-scale metabolic model of Shewanella frigidimarina NCIMB 400. It holds 7 reactions and 6 genes.

reaction | equation | compartment | EC | gene rule | PMID
adenosylcobyric acid:(R)-1-aminopropan-2-ol ligase (ADP-forming) | ATP + 1-Aminopropan-2-ol + Adenosylcobyric acid <-> ADP + Phosphate + H+ + Adenosyl cobinamide | cytosol | 6.3.1.10 | peg.3082 | -
Adenosyl cobinamide kinase | ATP + Adenosyl cobinamide <-> ADP + H+ + Adenosyl cobinamide phosphate | cytosol | 2.7.1.156 | peg.914 | -
adenosylcobyric acid:(R)-1-aminopropan-2-yl phosphate ligase | ATP + (R)-1-Aminopropan-2-yl phosphate + Adenosylcobyric acid <-> ADP + Phosphate + 2 H+ + Adenosyl cobinamide phosphate | cytosol | 6.3.1.10 | peg.3082 | -
rxn04413 | GTP + Adenosyl cobinamide <-> GDP + H+ + Adenosyl cobinamide phosphate | cytosol | 2.7.1.156 | peg.914 | -
ATP:cobinamide Cobeta-adenosyltransferase | ATP + Cobinamide <-> Triphosphate + Adenosyl cobinamide | cytosol | 2.5.1.17 | peg.916 | -
cob(I)alamin adenosyltransferase | ATP + Cbl <-> Calomide + Triphosphate | cytosol | 2.5.1.17 | peg.916 | -
S-Adenosyl-L-methionine:uroporphyrin-III C-methyltransferase | NAD + Precorrin 2 <-> NADH + H+ + Sirohydrochlorin | cytosol | 1.3.1.76 | (peg.1570) or (peg.2804) or (peg.3309) | -